# Cardiolipin Biosynthesis CL(22:6(4Z,7Z,10Z,13Z,16Z,19Z)/20:3(11Z,14Z,17Z)/18:2(9Z,12Z)/18:0) (SMP0249619)

Organism: Homo sapiens
Category: Metabolite Pathway / Metabolic

## Summary
Cardiolipin (CL) is an important component of the inner mitochondrial membrane where it constitutes about 20% of the total lipid composition. It is essential for the optimal function of numerous enzymes that are involved in mitochondrial energy metabolism (Wikipedia). Cardiolipin biosynthesis occurs mainly in the mitochondria, but there also exists an alternative synthesis route for CDP-diacylglycerol that takes place in the endoplasmic reticulum. This second route may supplement this pathway. All membrane-localized enzymes are coloured dark green in the image. First, dihydroxyacetone phosphate (or glycerone phosphate) from glycolysis is used by the cytosolic enzyme glycerol-3-phosphate dehydrogenase [NAD(+)] to synthesize sn-glycerol 3-phosphate. Second, the mitochondrial outer membrane enzyme glycerol-3-phosphate acyltransferase esterifies an acyl-group to the sn-1 position of sn-glycerol 3-phosphate to form 1-acyl-sn-glycerol 3-phosphate (lysophosphatidic acid or LPA). Third, the enzyme 1-acyl-sn-glycerol-3-phosphate acyltransferase converts LPA into phosphatidic acid (PA or 1,2-diacyl-sn-glycerol 3-phosphate) by esterifying an acyl-group to the sn-2 position of the glycerol backbone. PA is then transferred to the inner mitochondrial membrane to continue cardiolipin synthesis. Fourth, magnesium-dependent phosphatidate cytidylyltransferase catalyzes the conversion of PA into CDP-diacylglycerol. Fifth, CDP-diacylglycerol--glycerol-3-phosphate 3-phosphatidyltransferase synthesizes phosphatidylglycerophosphate (PGP). Sixth, phosphatidylglycerophosphatase and protein-tyrosine phosphatase dephosphorylates PGP to form phosphatidylglycerol (PG). Last, cardiolipin synthase catalyzes the synthesis of cardiolipin by transferring a phosphatidyl group from a second CDP-diacylglycerol to PG. It requires a divalent metal cation cofactor.

## Reactions among these elements
1. Dihydroxyacetone phosphate + NADH => Glycerol 3-phosphate + NAD; enzyme: Glycerol-3-phosphate dehydrogenase [NAD(+)], cytoplasmic (GPD1)
2. Docosahexaenoyl-CoA + Glycerol 3-phosphate => Coenzyme A + LysoPA(22:6(4Z,7Z,10Z,13Z,16Z,19Z)/0:0); enzyme: Glycerol-3-phosphate acyltransferase (GPAM)

## Proteins
Glycerol-3-phosphate dehydrogenase [NAD(+)], cytoplasmic (GPD1, P21695); 1-Acyl-sn-glycerol-3-phosphate acyltransferase epsilon (AGPAT5, Q9NUQ2); Phosphatidate cytidylyltransferase 2 (CDS2, O95674); CDP-diacylglycerol--glycerol-3-phosphate 3-phosphatidyltransferase, mitochondrial (PGS1, Q32NB8); Phosphatidylglycerophosphatase and protein-tyrosine phosphatase 1 (PTPMT1, Q8WUK0); Cardiolipin synthase (CRLS1, Q9UJA2); Glycerol-3-phosphate acyltransferase

## Genes in the diagram
GPAM

## Metabolites
CDP-DG(18:2(9Z,12Z)/18:0); Coenzyme A; Cytidine monophosphate; Cytidine triphosphate; Dihydroxyacetone phosphate; Docosahexaenoyl-CoA; Eicosatrienoyl-CoA; Glycerol 3-phosphate; Hydrogen Ion; LysoPA(22:6(4Z,7Z,10Z,13Z,16Z,19Z)/0:0); NAD; NADH; PG(16:0/16:0); Phosphate; Pyrophosphate; Water

## References
PMID 16678169, PMID 21173190, PMID 22409430, PMID 16460752, PMID 24549054, PMID 7772607, PMID 14702039, PMID 17974005